Glutathione metabolism in Escherichia coli P0302308 13
Subsystem of AGORA2 Escherichia coli P0302308 13, a genome-scale metabolic model of Escherichia coli P0302308 13, version 2.01. It holds 8 reactions and 13 genes.

- L-3-Cyanoalanine + L-glutamate + H+ ⇌ gamma-Glutamyl-beta-cyanoalanine + H2O in the cytosol. (5-Glutamyl)-peptide:amino-acid 5-glutamyltransferase (EC 2.3.2.2), encoded by ECP030230813_RS20625.
- L-3-Cyanoalanine + L-glutamate + 2 H+ → gamma-Glutamyl-3-aminopropiononitrile + CO2 + H2O in the cytosol. (5-Glutamyl)-peptide:amino-acid 5-glutamyltransferase (EC 2.3.2.2), encoded by ECP030230813_RS20625.
- L-cysteinylglycine + H2O → L-cysteine + Glycine in the cytosol. Alanyl Aminopeptidase (Cys-Gly) (EC 3.4.11.1, 3.4.11.2, 3.4.11.23, 3.4.13.-, 3.4.13.18), encoded by ECP030230813_RS03230 or ECP030230813_RS25115 or ECP030230813_RS14870 or ECP030230813_RS07565 or ECP030230813_RS03730 or ECP030230813_RS06810 or ECP030230813_RS15450 or (ECP030230813_RS25900 or ECP030230813_RS06810).
- ATP + L-cysteine + L-glutamate → ADP + gamma-L-Glutamyl-L-cysteine + H+ + phosphate in the cytosol. Gamma-Glutamylcysteine Synthetase (EC 6.3.2.2), encoded by ECP030230813_RS16460.
- ATP + gamma-L-Glutamyl-L-cysteine + Glycine → ADP + Reduced glutathione + H+ + phosphate in the cytosol. Glutathione Synthetase (EC 6.3.2.3), encoded by ECP030230813_RS17945.
- 2 Reduced glutathione + Hydrogen peroxide → Oxidized glutathione + 2 H2O in the cytosol. Glutathione Peroxidase (EC 1.11.1.9), encoded by ECP030230813_RS11395.
- 2 Reduced glutathione + NADP+ ⇌ Oxidized glutathione + H+ + NADPH in the cytosol. glutathione disulfide reductase (EC 1.8.1.7), encoded by ECP030230813_RS21025.
- L-cysteinylglycine + L-glutamate → Reduced glutathione + H2O in the cytosol. Gamma-glutamyltransferase (EC 2.3.2.2), encoded by ECP030230813_RS20625.